# Cysteine and methionine metabolism - Brevundimonas sp. NIBR11
KEGG pathway bren00270
Organism: Brevundimonas sp. NIBR11 (Prokaryotes > Bacteria > Alphaproteobacteria > Brevundimonas)
Projected from a reference pathway through KEGG orthologs, so not all of it need apply to this organism.
Only part of this genome's gene assignments is listed here.
Class: Metabolism > Amino acid metabolism

Methionine biosynthesis, aspartate => homoserine => methionine (module M00017, complete in this genome):
(1) L-Aspartate => 4-Phospho-L-aspartate. ATP + L-Aspartate <=> ADP + 4-Phospho-L-aspartate (R00480, EC 2.7.2.4). Catalysed by aspartate kinase: lysC (KKHFBJBL_03010).
(2) 4-Phospho-L-aspartate => L-Aspartate 4-semialdehyde. L-Aspartate 4-semialdehyde + Orthophosphate + NADP+ <=> 4-Phospho-L-aspartate + NADPH + H+ (R02291, EC 1.2.1.11). Catalysed by aspartate-semialdehyde dehydrogenase: asd2 (KKHFBJBL_02995).
(3) L-Aspartate 4-semialdehyde <=> L-Homoserine. L-Homoserine + NAD+ <=> L-Aspartate 4-semialdehyde + NADH + H+ (R01773, EC 1.1.1.3). Catalysed by homoserine dehydrogenase: KKHFBJBL_00310. Alternatively: L-Homoserine + NADP+ <=> L-Aspartate 4-semialdehyde + NADPH + H+ (R01775, EC 1.1.1.3). Catalysed by homoserine dehydrogenase: KKHFBJBL_00310.
(4) L-Homoserine <=> O-Succinyl-L-homoserine. Succinyl-CoA + L-Homoserine <=> CoA + O-Succinyl-L-homoserine (R01777, EC 2.3.1.46). Catalysed by homoserine O-acetyltransferase/O-succinyltransferase: metXS (KKHFBJBL_00309), metXA (KKHFBJBL_01273).
(5) O-Succinyl-L-homoserine => L-Cystathionine. O-Succinyl-L-homoserine + L-Cysteine <=> L-Cystathionine + Succinate (R03260, EC 2.5.1.48). Catalysed by cystathionine gamma-synthase: metB (KKHFBJBL_00308).
(6) From the product of step 3: L-Homoserine => O-Phospho-L-homoserine. Reaction R01771.
(7) O-Phospho-L-homoserine => L-Cystathionine. Reaction R13363.
(8) L-Cystathionine => L-Homocysteine. L-Cystathionine + H2O <=> L-Homocysteine + Ammonia + Pyruvate (R01286, EC 4.4.1.13). Catalysed by cysteine-S-conjugate beta-lyase: metC_2 (KKHFBJBL_01326).
(9) L-Homocysteine => L-Methionine. 5-Methyltetrahydrofolate + L-Homocysteine <=> Tetrahydrofolate + L-Methionine (R00946, EC 2.1.1.13). Catalysed by 5-methyltetrahydrofolate--homocysteine methyltransferase: metH_1 (KKHFBJBL_01898), metH_2 (KKHFBJBL_01900).

Methionine degradation (module M00035, complete in this genome):
(1) L-Methionine => S-Adenosyl-L-methionine. Orthophosphate + Diphosphate + S-Adenosyl-L-methionine <=> ATP + L-Methionine + H2O (R00177, EC 2.5.1.6). Catalysed by S-adenosylmethionine synthetase: metK (KKHFBJBL_02853).
(2) S-Adenosyl-L-methionine => S-Adenosyl-L-homocysteine. S-Adenosyl-L-methionine + DNA cytosine <=> S-Adenosyl-L-homocysteine + 5-Methylcytosine in DNA (R04858, EC 2.1.1.37). Catalysed by DNA (cytosine-5)-methyltransferase 1: haeIIIM (KKHFBJBL_02828).
(3) S-Adenosyl-L-homocysteine => L-Homocysteine. S-Adenosyl-L-homocysteine + H2O <=> Adenosine + L-Homocysteine (R00192, EC 3.13.2.1). Catalysed by adenosylhomocysteinase: ahcY (KKHFBJBL_02680).
(4) L-Serine + L-Homocysteine => L-Cystathionine. L-Serine + L-Homocysteine <=> L-Cystathionine + H2O (R01290, EC 4.2.1.22). Catalysed by cystathionine beta-synthase: cbs (KKHFBJBL_00895).

Cysteine biosynthesis, serine => cysteine (module M00021, complete in this genome):
(1) L-Serine <=> O-Acetyl-L-serine. L-Serine + Acetyl-CoA <=> O-Acetyl-L-serine + CoA (R00586, EC 2.3.1.30). Catalysed by serine O-acetyltransferase: cysE (KKHFBJBL_00909).
(2) O-Acetyl-L-serine + Hydrogen sulfide => L-Cysteine. O-Acetyl-L-serine + Hydrogen sulfide <=> L-Cysteine + Acetate (R00897, EC 2.5.1.47). Catalysed by cysteine synthase: cysK1 (KKHFBJBL_00455), cysK (KKHFBJBL_02187).

Further reactions:
- 5'-Methylthioadenosine => 5-Methylthio-D-ribose. 5'-Methylthioadenosine + H2O <=> Adenine + 5-Methylthio-D-ribose (R01401, EC 3.2.2.9). Catalysed by adenosylhomocysteine nucleosidase: mtnN (KKHFBJBL_00929).
- S-Adenosyl-L-homocysteine => S-Ribosyl-L-homocysteine. S-Adenosyl-L-homocysteine + H2O <=> S-Ribosyl-L-homocysteine + Adenine (R00194, EC 3.2.2.9). Catalysed by adenosylhomocysteine nucleosidase: mtnN.
- L-Cystathionine <=> L-Cysteine. L-Cystathionine + H2O <=> L-Cysteine + Ammonia + 2-Oxobutanoate (R01001, EC 4.4.1.1). Catalysed by cystathionine gamma-lyase: metC_1 (KKHFBJBL_00896).
- L-Homoserine => O-Acetyl-L-homoserine. Acetyl-CoA + L-Homoserine <=> CoA + O-Acetyl-L-homoserine (R01776, EC 2.3.1.31). Catalysed by homoserine O-acetyltransferase/O-succinyltransferase: metXS, metXA.
- O-Acetyl-L-homoserine => L-Homocysteine. O-Acetyl-L-homoserine + Thiosulfate + Thioredoxin + H+ <=> L-Homocysteine + Sulfite + Thioredoxin disulfide + Acetate (R02026). Catalysed by cystathionine gamma-synthase: metB.
- O-Acetyl-L-homoserine => L-Cystathionine. O-Acetyl-L-homoserine + L-Cysteine <=> L-Cystathionine + Acetate (R03217, EC 2.5.1.48). Catalysed by cystathionine gamma-synthase: metB.
- O-Succinyl-L-homoserine => 2-Oxobutanoate. O-Succinyl-L-homoserine + H2O <=> 2-Oxobutanoate + Succinate + Ammonia (R00999, EC 2.5.1.48). Catalysed by cystathionine gamma-synthase: metB.
- 2-Oxobutanoate <=> (S)-2-Aminobutanoate. (S)-2-Aminobutanoate + 2-Oxoglutarate <=> 2-Oxobutanoate + L-Glutamate (R10991, EC 2.6.1.42). Catalysed by branched-chain amino acid aminotransferase: ilvE (KKHFBJBL_02041).
- (S)-2-Aminobutanoate => gamma-L-Glutamyl-L-2-aminobutyrate. ATP + L-Glutamate + (S)-2-Aminobutanoate <=> ADP + Orthophosphate + gamma-L-Glutamyl-L-2-aminobutyrate (R10993, EC 6.3.2.2). Catalysed by glutamate---cysteine ligase: egtA (KKHFBJBL_02473).
- O-Succinyl-L-homoserine => L-Homocysteine. O-Succinyl-L-homoserine + Hydrogen sulfide <=> L-Homocysteine + Succinate (R01288, EC 2.5.1.48). Catalysed by cystathionine gamma-synthase: metB.
- L-Cysteine <=> Pyruvate. L-Cysteine + H2O <=> Hydrogen sulfide + Pyruvate + Ammonia (R00782, EC 4.4.1.1, 4.4.1.13). Catalysed by cystathionine gamma-lyase: metC_1; cysteine-S-conjugate beta-lyase: metC_2.
- Mercaptopyruvate => Pyruvate. Mercaptopyruvate + Thioredoxin <=> Hydrogen sulfide + Pyruvate + Thioredoxin disulfide (R03105, EC 2.8.1.2). Catalysed by thiosulfate/3-mercaptopyruvate sulfurtransferase: sseA (KKHFBJBL_01329).
- L-Cysteate => HSO3- + Pyruvate. L-Cysteate + H2O <=> Pyruvate + HSO3- + Ammonia (R07634, EC 4.4.1.25). Catalysed by L-cysteate sulfo-lyase: cuyA (KKHFBJBL_02437).
- L-Cystine => Thiocysteine. L-Cystine + H2O <=> Pyruvate + Ammonia + Thiocysteine (R02408, EC 4.4.1.1, 4.4.1.13). Catalysed by cystathionine gamma-lyase: metC_1; cysteine-S-conjugate beta-lyase: metC_2.
- O-Phospho-L-serine <=> 3-Phosphonooxypyruvate. O-Phospho-L-serine + 2-Oxoglutarate <=> 3-Phosphonooxypyruvate + L-Glutamate (R04173, EC 2.6.1.52). Catalysed by phosphoserine aminotransferase: serC (KKHFBJBL_00487).
- 3-Phosphonooxypyruvate <=> 3-Phospho-D-glycerate. 3-Phospho-D-glycerate + NAD+ <=> 3-Phosphonooxypyruvate + NADH + H+ (R01513, EC 1.1.1.95). Catalysed by D-3-phosphoglycerate dehydrogenase / 2-oxoglutarate reductase: ghrB (KKHFBJBL_01092).
- O-Phospho-L-serine => L-Cysteine. O-Phospho-L-serine + Hydrogen sulfide <=> L-Cysteine + Orthophosphate (R07274, EC 2.5.1.47). Catalysed by cysteine synthase: cysK1, cysK.
- (2R)-3-Sulfolactate <=> 3-Sulfopyruvate. (2R)-3-Sulfolactate + NAD+ <=> 3-Sulfopyruvate + NADH + H+ (R07136, EC 1.1.1.37). Catalysed by malate dehydrogenase: mdh (KKHFBJBL_02992).
- D-Cysteate + H2O <=> Pyruvate + HSO3- + Ammonia (R13759). Catalysed by L-cysteate sulfo-lyase: cuyA.

Modules complete in this genome:
- Cysteine biosynthesis, serine => cysteine (M00021)
- Methionine degradation (M00035)
- Cysteine biosynthesis, homocysteine + serine => cysteine (M00338)
- Methionine biosynthesis, aspartate => homoserine => methionine (M00017)
